Biotin biosynthesis in an organism or community that the file does not name
Subsystem of Opt83333_1.gapfilled (migp11/consistency-analysis), a genome-scale metabolic model of an organism or community that the file does not name. It holds 12 reactions and 5 genes.

- 3-Oxo-glutaryl-[acyl-carrier protein] methyl ester + H+ + NADPH → 3-Hydroxyglutaryl-[acyl-carrier protein] methyl ester + NADP in the cytosol. 3-Oxo-glutaryl-[ACP] methyl ester reductase, encoded by MODULAR_GAPFILLING.
- 3-Hydroxyglutaryl-[acyl-carrier protein] methyl ester → Enoylglutaryl-[acyl-carrier protein] methyl ester + H2O in the cytosol. 3-Oxo-glutaryl-[ACP] methyl ester dehydratase, encoded by MODULAR_GAPFILLING.
- H+ + NADPH + Enoylglutaryl-[acyl-carrier protein] methyl ester → Glutaryl-[acyl-carrier protein] methyl ester + NADP in the cytosol. Enoylglutaryl-[ACP] methyl ester reductase, encoded by MODULAR_GAPFILLING.
- Glutaryl-[acyl-carrier protein] methyl ester + H+ + Malonyl-acyl-carrierprotein- → ACP + 3-Oxo-pimeloyl-[acyl-carrier protein] methyl ester + CO2 in the cytosol. 3-Oxo-pimeloyl-[ACP] methyl ester synthase, encoded by MODULAR_GAPFILLING.
- H+ + NADPH + 3-Oxo-pimeloyl-[acyl-carrier protein] methyl ester → 3-Hydroxypimeloyl-[acyl-carrier protein] methyl ester + NADP in the cytosol. 3-Oxo-pimeloyl-[ACP] methyl ester reductase, encoded by MODULAR_GAPFILLING.
- 3-Hydroxypimeloyl-[acyl-carrier protein] methyl ester → H2O + Enoylpimeloyl-[acyl-carrier protein] methyl ester in the cytosol. 3-Oxo-pimeloyl-[ACP] methyl ester dehydratase, encoded by MODULAR_GAPFILLING.
- H+ + Enoylpimeloyl-[acyl-carrier protein] methyl ester + NADPH → Pimeloyl-[acyl-carrier protein] methyl ester + NADP in the cytosol. Enoylpimeloyl-[ACP] methyl ester reductase, encoded by MODULAR_GAPFILLING.
- H2O + Pimeloyl-[acyl-carrier protein] methyl ester → Methanol + Pimeloyl-[acyl-carrier protein] in the cytosol. Pimeloyl-[ACP] methyl ester esterase, encoded by MODULAR_GAPFILLING.
- Pimeloyl-[acyl-carrier protein] + L-Alanine → ACP + CO2 + 8-Amino-7-oxononanoate in the cytosol. 8-amino-7-oxononanoate synthase, encoded by peg.762.
- 8-Amino-7-oxononanoate + S-Adenosyl-L-methionine → 7-8-Diaminononanoate + S-Adenosyl-4-methylthio-2-oxobutanoate in the cytosol. S-Adenosyl-L-methionine:8-amino-7-oxononanoate aminotransferase (EC 2.6.1.62), encoded by peg.760.
- 7-8-Diaminononanoate + CO2 + ATP → ADP + Phosphate + Dethiobiotin + 3 H+ in the cytosol. 7,8-Diaminononanoate:carbon-dioxide cyclo-ligase (EC 6.3.3.3), encoded by peg.764.
- S-Adenosyl-L-methionine + Dethiobiotin + S → 2-Amino-4-(methylthio)butyric acid + 5'-Deoxyadenosine + H+ + BIOT in the cytosol. Biotin synthase (EC 2.8.1.6), encoded by peg.761.

Genes: MODULAR_GAPFILLING, peg.761, peg.764, peg.762, peg.760